Sulfur metabolism in Acinetobacter baumannii AA 014
Subsystem of AGORA2 Acinetobacter baumannii AA 014, a genome-scale metabolic model of Acinetobacter baumannii AA 014, version 2.01. It holds 8 reactions and 10 genes.

1. Adenosine phosphosulfate reductase (Menaquinol), EC 1.8.4.8
   Menaquinol 8 + Phosphoadenosine phosphosulfate => 2 H+ + Menaquinone 8 + adenosine 3,5-bismonophosphate(4-) + Sulfite  (cytosol)
   Genes: 903937.3.1302_12.peg

2. AMP,sulfite:(FAD) oxidoreductase, EC 1.8.99.2
   AMP + FAD + 2 H+ + Sulfite <=> 5-adenylyl sulfate(2-) + FADH2  (cytosol)
   Genes: ACINAA014_RS09575 and ACINAA014_RS09580

3. sulfite reductase (NADPH2), EC 1.8.1.2
   5 H+ + 3 NADPH + Sulfite => 3 H2O + Hydrogen sulfide + 3 NADP+  (cytosol)
   Genes: 903937.3.1372_14.peg

4. Sulfate adenyltransferase, EC 2.7.7.4
   ATP + GTP + H2O + sulfate => 5-adenylyl sulfate(2-) + GDP + phosphate + Diphosphate  (cytosol)
   Genes: ACINAA014_RS16725 and ACINAA014_RS16720

5. Taurine dioxygenase, EC 1.14.11.17
   2-Oxoglutarate + O2 + Taurine => Aminoacetaldehyde + CO2 + H+ + Sulfite + Succinate  (cytosol)
   Genes: ACINAA014_RS15460

6. FMN-dependent monooxygenase taurine
   Reduced FMN + O2 + Taurine => Aminoacetaldehyde + FMN + H2O + H+ + Sulfite  (cytosol)
   Genes: ACINAA014_RS18190

7. AMP,sulfite:thioredoxin-disulfide oxidoreductase(adenosine-5-phosphosulfate-forming), EC 1.8.4.10
   H2O + Phosphoadenosine phosphosulfate + Reduced thioredoxin => AMP + 2 H+ + phosphate + Sulfite + Oxidized thioredoxin  (cytosol)
   Genes: ACINAA014_RS10965 and ACINAA014_RS10965

8. Thioredoxin reductase (EC 1.8.1.9)
   H+ + NADPH + Oxidized thioredoxin <=> NADP+ + Reduced thioredoxin  (cytosol)
   Genes: ACINAA014_RS17460